Model Exported from COBRA Toolbox (emilpaulitz/PCM): MetaCyc:pyridoxal 5'-phosphate salvage II (plants)
Organism: an organism or community that the file does not name
8 reactions and 2 genes.

reaction | equation | compartment | EC | gene rule | PMID
ATP:pyridoxal 5'-phosphotransferase | Adenosine 5-triphosphate + H+, proton + Pyridoxal + 0.448082 prot_standard → Adenosine 5-diphosphate + Pyridoxal phosphate | chloroplast | 2.7.1.35 | - | -
pyridoxamine-5'-phosphate:oxygen oxidoreductase (deaminating) | H2O, water + O2, oxygen + H+, proton + Pyridoxamine phosphate + 0.499798 prot_Q9LTX3 → Pyridoxal phosphate + Hydrogen peroxide + Ammonia | chloroplast | 1.4.3.5 | At5g49970 | -
pyridoxine 5'-phosphate:oxygen oxidoreductase | O2, oxygen + Pyridoxine phosphate + 0.499798 prot_Q9LTX3 → Pyridoxal phosphate + Hydrogen peroxide | chloroplast | 1.4.3.5 | At5g49970 | -
pyridoxine:NADP+ 4-oxidoreductase | NADP+ + Pyridoxine + 3.7271 prot_Q56Y42 → NADPH + H+, proton + Pyridoxal | chloroplast | 1.1.1.65 | At5g53580 | -
pyridoxine:NADP+ 4-oxidoreductase (reversible) | NADPH + H+, proton + Pyridoxal + 0.756709 prot_Q56Y42 → NADP+ + Pyridoxine | chloroplast | 1.1.1.65 | At5g53580 | -
ATP:pyridoxine 5'-phosphotransferase | Adenosine 5-triphosphate + H+, proton + Pyridoxine + 0.448082 prot_standard → Adenosine 5-diphosphate + Pyridoxine phosphate | chloroplast | 2.7.1.35 | - | -
pyridoxine-5'-phosphate phosphohydrolase | H2O, water + Pyridoxine phosphate + 0.448082 prot_standard → Orthophosphate + 2 H+, proton + Pyridoxine | chloroplast | 3.1.3.74 | - | -
ATP:pyridoxal 5'-phosphotransferase | Adenosine 5-triphosphate + H+, proton + Pyridoxamine + 0.448082 prot_standard → Adenosine 5-diphosphate + Pyridoxamine phosphate | chloroplast | 2.7.1.35 | - | -